One subsystem of Shewanella_sp__A9_bc55__testmultiplegenomes_RAST_fbamodel_SEED_model (TheMEMOLab/SalmonMicrobialGenomeAtlas_SMGA), a genome-scale metabolic model of Shewanella sp.: 11 reactions and 9 genes.
The model file names no subsystems; reactions are grouped by the subsystem or pathway that their identifiers have in BiGG, VMH, KEGG or MetaCyc, so a group may be only a fragment of its pathway.

reaction | equation | compartment | EC | gene rule | PMID
(S)-malate:NAD+ oxidoreductase | NAD + L-Malate <-> NADH + Oxaloacetate + H+ | cytosol_0 | 1.1.1.299, 1.1.1.37 | Shewanella_sp._A9_bc55__testmultiplegenomes.RAST.CDS.3881 | -
acetyl CoA oxaloacetate C acetyltransferase thioester hydrolysing | H2O + Acetyl-CoA + Oxaloacetate -> CoA + H+ + Citrate | cytosol_0 | 2.3.3.1, 2.3.3.16, 2.3.3.3 | Shewanella_sp._A9_bc55__testmultiplegenomes.RAST.CDS.226 | -
citrate hydro lyase cis aconitate forming | Citrate <-> H2O + cis-Aconitate | cytosol_0 | 4.2.1.3, 4.2.1.4 | Shewanella_sp._A9_bc55__testmultiplegenomes.RAST.CDS.3421 | -
isocitrate hydro lyase cis aconitate forming | Isocitrate <-> H2O + cis-Aconitate | cytosol_0 | 4.2.1.3 | Shewanella_sp._A9_bc55__testmultiplegenomes.RAST.CDS.3421 | -
Succinate:CoA ligase (ADP-forming) | ATP + CoA + Succinate <-> ADP + Phosphate + Succinyl-CoA | cytosol_0 | 6.2.1.5 | Shewanella_sp._A9_bc55__testmultiplegenomes.RAST.CDS.234 and Shewanella_sp._A9_bc55__testmultiplegenomes.RAST.CDS.233 | -
succinyl-CoA:enzyme N6-(dihydrolipoyl)lysine S-succinyltransferase | Succinyl-CoA + Dihydrolipoamide <-> CoA + S-Succinyldihydrolipoamide | cytosol_0 | 2.3.1.61 | Shewanella_sp._A9_bc55__testmultiplegenomes.RAST.CDS.232 | -
3-Carboxy-1-hydroxypropyl-ThPP:lipoamde | Lipoamide + 3-Carboxy-1-hydroxypropyl-ThPP <-> TPP + S-Succinyldihydrolipoamide | cytosol_0 | 1.2.4.2 | Shewanella_sp._A9_bc55__testmultiplegenomes.RAST.CDS.231 | -
2-Oxoglutarate:Thiamin diphosphate 2-oxidoreductase(decarboxylating | 2-Oxoglutarate + TPP + H+ -> CO2 + 3-Carboxy-1-hydroxypropyl-ThPP | cytosol_0 | 1.2.4.2 | Shewanella_sp._A9_bc55__testmultiplegenomes.RAST.CDS.231 | -
S malate hydro lyase fumarate forming | L-Malate <-> H2O + Fumarate | cytosol_0 | 4.2.1.2 | Shewanella_sp._A9_bc55__testmultiplegenomes.RAST.CDS.636 | -
Isocitrate:NADP+ oxidoreductase (decarboxylating) | NADP + Isocitrate <-> NADPH + H+ + Oxalosuccinate | cytosol_0 | 1.1.1.42 | Shewanella_sp._A9_bc55__testmultiplegenomes.RAST.CDS.122 | -
oxalosuccinate carboxy lyase 2 oxoglutarate forming | H+ + Oxalosuccinate -> CO2 + 2-Oxoglutarate | cytosol_0 | 1.1.1.42, 4.1.1.- | Shewanella_sp._A9_bc55__testmultiplegenomes.RAST.CDS.122 | -

Genes: Shewanella_sp._A9_bc55__testmultiplegenomes.RAST.CDS.122, Shewanella_sp._A9_bc55__testmultiplegenomes.RAST.CDS.231, Shewanella_sp._A9_bc55__testmultiplegenomes.RAST.CDS.232, Shewanella_sp._A9_bc55__testmultiplegenomes.RAST.CDS.3881, Shewanella_sp._A9_bc55__testmultiplegenomes.RAST.CDS.234, Shewanella_sp._A9_bc55__testmultiplegenomes.RAST.CDS.233, Shewanella_sp._A9_bc55__testmultiplegenomes.RAST.CDS.636, Shewanella_sp._A9_bc55__testmultiplegenomes.RAST.CDS.3421, Shewanella_sp._A9_bc55__testmultiplegenomes.RAST.CDS.226

Subsystem: Citrate cycle (TCA cycle)